262209.27 (emmamglass/ProbioticsAndWomensHealth): Geraniol degradation
Organism: Janibacter melonis
5 reactions and 6 genes.
The model file names no subsystems; reactions are grouped by the subsystem or pathway that their identifiers have in BiGG, VMH, KEGG or MetaCyc, so a group may be only a fragment of its pathway.
Gene identifiers with a prefix, such as mcht:MCHIJ_42380, appear to be sequence matches in KEGG and can belong to other species.

- (2E)-5-Methylhexa-2,4-dienoyl-CoA + H2O <=> 3-Hydroxy-5-methylhex-4-enoyl-CoA in the cytosol. 3-hydroxy-5-methylhex-4-enoyl-CoA hydro-lyase (EC 4.2.1.-, 4.2.1.17), encoded by mcht:MCHIJ_42380 or puv:PUV_07640 or jme:EEW87_005325 or jme:EEW87_001590.
- NAD + 3-Hydroxy-5-methylhex-4-enoyl-CoA <=> 5-Methyl-3-oxo-4-hexenoyl-CoA + NADH + H+ in the cytosol. 3-hydroxy-5-methylhex-4-enoyl-CoA:NAD+ oxidoreductase (EC 1.1.1.35), encoded by puv:PUV_07640.
- CoA + 5-Methyl-3-oxo-4-hexenoyl-CoA <=> Acetyl-CoA + Dimethylacryloyl-CoA in the cytosol. 3-methylcrotonyl-CoA:acetyl-CoA C-acyltransferase (EC 2.3.1.-, 2.3.1.16), encoded by jme:EEW87_008250.
- 7-Methyl-3-oxo-6-octenoyl-CoA + CoA <=> 5-Methylhex-4-enoyl-CoA + Acetyl-CoA in the cytosol. 7-methyl-3-oxo-6-octenoyl-CoA:acetyl-CoA C-acyltransferase (EC 2.3.1.-, 2.3.1.16), encoded by jme:EEW87_008250.
- 3-Hydroxy-3-(4-methylpent-3-en-1-yl)glutaryl-CoA <=> 7-Methyl-3-oxo-6-octenoyl-CoA + Acetate in the cytosol. 3-Hydroxy-3-(4-Methylpent-3-En-1-Yl)Glutaryl-Coa Acetate-Lyase (7-Methyl-3-Oxooct-6-Enoyl-Coa-Forming) (EC 4.1.3.26, 4.1.3.4), encoded by jme:EEW87_013125.

Genes: mcht:MCHIJ_42380, puv:PUV_07640, jme:EEW87_005325, jme:EEW87_001590, jme:EEW87_008250, jme:EEW87_013125